MEint4252Balanced (celawson87/reverseEcology): mycolic acid synthesis|Fatty Acid Biosynthesis FASII
Organism: an organism or community that the file does not name
65 reactions and 9 genes.

1. 10-methyl-3-oxo-undecanoyl-ACP:NADP+ oxidoreductase (rxn05422), EC 1.1.1.0
   H+ + NADPH + 10-methyl-3-oxo-undecanoyl-ACP ⇌ NADP + 10-methyl-3-hydroxy-undecanoyl-ACP  (cytoplasm)
   Genes: kb|g.236121.CDS.237 or kb|g.236121.CDS.89 or kb|g.236121.CDS.1037 or kb|g.236121.CDS.99 or kb|g.236121.CDS.1033 or kb|g.236121.CDS.96 or kb|g.236121.CDS.687

2. 10-methyl-trans-undec-2-enoyl-ACP:NAD+ oxidoreductase (A-specific) (rxn05448), EC 1.3.1.0
   H+ + NADH + 10-methyl-trans-undec-2-enoyl-ACP → NAD + 10-methyl-undecanoyl-ACP  (cytoplasm)
   Genes: kb|g.236121.CDS.90

3. Hexadecanoyl-[acyl-carrier protein]:malonyl-CoA (rxn05328), EC 1.3.1.9, 2.3.1.86
   NAD + hexadecanoyl-acp → H+ + NADH + (2E)-Hexadecenoyl-[acp]  (cytoplasm)
   Genes: kb|g.236121.CDS.90

4. 10-methyl-3-oxo-dodecanoyl-ACP:NADP+ oxidoreductase (rxn05372), EC 1.1.1.0
   H+ + NADPH + 10-methyl-3-oxo-dodecanoyl-ACP ⇌ NADP + 10-methyl-3-hydroxy-dodecanoyl-ACP  (cytoplasm)
   Genes: kb|g.236121.CDS.237 or kb|g.236121.CDS.89 or kb|g.236121.CDS.1037 or kb|g.236121.CDS.99 or kb|g.236121.CDS.1033 or kb|g.236121.CDS.96 or kb|g.236121.CDS.687

5. (3R)-3-Hydroxyoctanoyl-[acyl-carrier-protein]:NADP+ oxidoreductase (rxn05341), EC 1.1.1.100, 2.3.1.85, 2.3.1.86
   NADP + (R)-3-Hydroxyoctanoyl-[acyl-carrier protein] ⇌ H+ + NADPH + 3-oxooctanoyl-acp  (cytoplasm)
   Genes: kb|g.236121.CDS.237 or kb|g.236121.CDS.89 or kb|g.236121.CDS.1037 or kb|g.236121.CDS.99 or kb|g.236121.CDS.1033 or kb|g.236121.CDS.96 or kb|g.236121.CDS.687

6. 12-methyl-3-oxo-tetra-decanoyl-ACP:NADP+ oxidoreductase (rxn05376), EC 1.1.1.0
   H+ + NADPH + 12-methyl-3-oxo-tetra-decanoyl-ACP ⇌ NADP + 12-methyl-3-hydroxy-tetra-decanoyl-ACP  (cytoplasm)
   Genes: kb|g.236121.CDS.237 or kb|g.236121.CDS.89 or kb|g.236121.CDS.1037 or kb|g.236121.CDS.99 or kb|g.236121.CDS.1033 or kb|g.236121.CDS.96 or kb|g.236121.CDS.687

7. (3R)-3-Hydroxytetradecanoyl-[acyl-carrier-protein]:NADP+ (rxn05342), EC 1.1.1.100, 2.3.1.85, 2.3.1.86
   NADP + HMA ⇌ H+ + NADPH + 3-oxotetradecanoyl-acp  (cytoplasm)
   Genes: kb|g.236121.CDS.237 or kb|g.236121.CDS.89 or kb|g.236121.CDS.1037 or kb|g.236121.CDS.99 or kb|g.236121.CDS.1033 or kb|g.236121.CDS.96 or kb|g.236121.CDS.687

8. 12-methyl-trans-tetra-dec-2-enoyl-ACP:NAD+ oxidoreductase (A-specific) (rxn05437), EC 1.3.1.0
   H+ + NADH + 12-methyl-trans-tetra-dec-2-enoyl-ACP → NAD + 12-methyl-tetra-decanoyl-ACP  (cytoplasm)
   Genes: kb|g.236121.CDS.90

9. 12-methyl-tetra-decanoyl-ACP:[acyl-carrier-protein] transferase (rxn05451), EC 2.3.1.0
   CoA + 12-methyl-tetra-decanoyl-ACP ⇌ ACP + fa4coa  (cytoplasm)
   Genes: kb|g.236121.CDS.1108

10. 2-methylpropionyl-CoA:[acyl-carrier-protein] transferase (rxn05408), EC 2.3.1.0
   ACP + Isobutyryl-CoA ⇌ CoA + isobutyryl-ACP  (cytoplasm)
   Genes: kb|g.236121.CDS.1108

11. hexadecanoyl-ACP:[acyl-carrier-protein] transferase (rxn05458), EC 2.3.1.2
   CoA + hexadecanoyl-acp ⇌ ACP + Palmitoyl-CoA  (cytoplasm)
   Genes: kb|g.236121.CDS.1108

12. 13-methyl-tetra-decanoyl-ACP:[acyl-carrier-protein] transferase (rxn05453), EC 2.3.1.0
   CoA + 13-methyl-tetra-decanoyl-ACP ⇌ ACP + fa3coa  (cytoplasm)
   Genes: kb|g.236121.CDS.1108

13. malonyl-ACP:[acyl-carrier-protein] transferase (rxn05465), EC 2.3.1.0, 2.3.1.39, 2.3.1.85, 2.3.1.86
   ACP + Malonyl-CoA ⇌ CoA + Malonyl-acyl-carrierprotein-  (cytoplasm)
   Genes: kb|g.236121.CDS.1108

14. 14-methyl-hexa-decanoyl-ACP:[acyl-carrier-protein] transferase (rxn05452), EC 2.3.1.0
   CoA + 14-methyl-hexa-decanoyl-ACP ⇌ fa12coa + ACP  (cytoplasm)
   Genes: kb|g.236121.CDS.1108

15. stearyl-ACP:[acyl-carrier-protein] transferase (rxn05459), EC 2.3.1.3
   CoA + Octodecanoyl-ACP ⇌ ACP + strcoa  (cytoplasm)
   Genes: kb|g.236121.CDS.1108

16. 3-methylbutanoyl-CoA:[acyl-carrier-protein] transferase (rxn05383), EC 2.3.1.0
   ACP + Isovaleryl-CoA ⇌ CoA + isovaleryl-ACP  (cytoplasm)
   Genes: kb|g.236121.CDS.1108

17. 14-methyl-pentadecanoyl-ACP:[acyl-carrier-protein] transferase (rxn05456), EC 2.3.1.0
   CoA + 14-methyl-pentadecanoyl-ACP ⇌ ACP + fa6coa  (cytoplasm)
   Genes: kb|g.236121.CDS.1108

18. 12-methyl-tridecanoyl-ACP:[acyl-carrier-protein] transferase (rxn05455), EC 2.3.1.0
   CoA + 12-methyl-tridecanoyl-ACP ⇌ ACP + fa1coa  (cytoplasm)
   Genes: kb|g.236121.CDS.1108

19. 2-methylbutanoyl-CoA:[acyl-carrier-protein] transferase (rxn05358), EC 2.3.1.0
   ACP + 2-Methylbutyryl-CoA ⇌ CoA + 2-methylbutyryl-ACP  (cytoplasm)
   Genes: kb|g.236121.CDS.1108

20. tetradecanoyl-ACP:[acyl-carrier-protein] transferase (rxn05457), EC 2.3.1.1
   CoA + Myristoyl-ACP ⇌ ACP + Myristoyl-CoA  (cytoplasm)
   Genes: kb|g.236121.CDS.1108

21. 15-methyl-hexa-decanoyl-ACP:[acyl-carrier-protein] transferase (rxn05454), EC 2.3.1.0
   CoA + 15-methyl-hexa-decanoyl-ACP ⇌ ACP + fa11coa  (cytoplasm)
   Genes: kb|g.236121.CDS.1108

22. Dodecanoyl-[acyl-carrier protein]:malonyl-CoA (rxn05324), EC 1.3.1.9, 2.3.1.86
   NAD + Dodecanoyl-ACP → H+ + NADH + (2E)-Dodecenoyl-[acp]  (cytoplasm)
   Genes: kb|g.236121.CDS.90

23. trans-Octodec-2-enoyl-ACP:NAD+ oxidoreductase (A-specific) (rxn05464), EC 1.3.1.0
   H+ + NADH + trans-Octodec-2-enoyl-ACP → NAD + Octodecanoyl-ACP  (cytoplasm)
   Genes: kb|g.236121.CDS.90

24. Butyryl-[acyl-carrier protein]:malonyl-CoA (rxn05322), EC 1.3.1.9, 2.3.1.86
   NAD + Butyryl-ACP → H+ + NADH + But-2-enoyl-[acyl-carrier protein]  (cytoplasm)
   Genes: kb|g.236121.CDS.90

25. (3R)-3-Hydroxyhexanoyl-[acyl-carrier-protein]:NADP+ oxidoreductase (rxn05337), EC 1.1.1.100, 2.3.1.85, 2.3.1.86
   NADP + D-3-Hydroxyhexanoyl-[acp] ⇌ H+ + NADPH + 3-Oxohexanoyl-[acp]  (cytoplasm)
   Genes: kb|g.236121.CDS.237 or kb|g.236121.CDS.89 or kb|g.236121.CDS.1037 or kb|g.236121.CDS.99 or kb|g.236121.CDS.1033 or kb|g.236121.CDS.96 or kb|g.236121.CDS.687

26. 5-methyl-3-oxo-hexanoyl-ACP:NADP+ oxidoreductase (rxn05385), EC 1.1.1.0
   H+ + NADPH + 5-methyl-3-oxo-hexanoyl-ACP ⇌ NADP + 5-methyl-3-hydroxy-hexanoyl-ACP  (cytoplasm)
   Genes: kb|g.236121.CDS.237 or kb|g.236121.CDS.89 or kb|g.236121.CDS.1037 or kb|g.236121.CDS.99 or kb|g.236121.CDS.1033 or kb|g.236121.CDS.96 or kb|g.236121.CDS.687

27. 13-methyl-trans-tetra-dec-2-enoyl-ACP:NAD+ oxidoreductase (A-specific) (rxn05443), EC 1.3.1.0
   H+ + NADH + 13-methyl-trans-tetra-dec-2-enoyl-ACP → NAD + 13-methyl-tetra-decanoyl-ACP  (cytoplasm)
   Genes: kb|g.236121.CDS.90

28. 6-methyl-trans-oct-2-enoyl-ACP:NAD+ oxidoreductase (A-specific) (rxn05434), EC 1.3.1.0
   H+ + NADH + 6-methyl-trans-oct-2-enoyl-ACP → NAD + 6-methyl-octanoyl-ACP  (cytoplasm)
   Genes: kb|g.236121.CDS.90

29. 10-methyl-trans-dodec-2-enoyl-ACP:NAD+ oxidoreductase (A-specific) (rxn05436), EC 1.3.1.0
   H+ + NADH + 10-methyl-trans-dodec-2-enoyl-ACP → NAD + 10-methyl-dodecanoyl-ACP  (cytoplasm)
   Genes: kb|g.236121.CDS.90

30. 11-methyl-3-oxo-dodecanoyl-ACP:NADP+ oxidoreductase (rxn05397), EC 1.1.1.0
   H+ + NADPH + 11-methyl-3-oxo-dodecanoyl-ACP ⇌ NADP + 11-methyl-3-hydroxy-dodecanoyl-ACP  (cytoplasm)
   Genes: kb|g.236121.CDS.237 or kb|g.236121.CDS.89 or kb|g.236121.CDS.1037 or kb|g.236121.CDS.99 or kb|g.236121.CDS.1033 or kb|g.236121.CDS.96 or kb|g.236121.CDS.687

31. (3R)-3-Hydroxydodecanoyl-[acyl-carrier-protein]:NADP+ oxidoreductase (rxn05340), EC 1.1.1.100, 2.3.1.85, 2.3.1.86
   NADP + D-3-Hydroxydodecanoyl-[acp] ⇌ H+ + NADPH + 3-oxododecanoyl-acp  (cytoplasm)
   Genes: kb|g.236121.CDS.237 or kb|g.236121.CDS.89 or kb|g.236121.CDS.1037 or kb|g.236121.CDS.99 or kb|g.236121.CDS.1033 or kb|g.236121.CDS.96 or kb|g.236121.CDS.687

32. 3-Hydroxyoctodecanoyl-ACP:NADP+ oxidoreductase (rxn05461), EC 1.1.1.0
   H+ + NADPH + 3-Oxooctodecanoyl-ACP ⇌ NADP + 3-Hydroxyoctodecanoyl-ACP  (cytoplasm)
   Genes: kb|g.236121.CDS.237 or kb|g.236121.CDS.89 or kb|g.236121.CDS.1037 or kb|g.236121.CDS.99 or kb|g.236121.CDS.1033 or kb|g.236121.CDS.96 or kb|g.236121.CDS.687

33. 8-methyl-3-oxo-decanoyl-ACP:NADP+ oxidoreductase (rxn05368), EC 1.1.1.0
   H+ + NADPH + 8-methyl-3-oxo-decanoyl-ACP ⇌ NADP + 8-methyl-3-hydroxy-decanoyl-ACP  (cytoplasm)
   Genes: kb|g.236121.CDS.237 or kb|g.236121.CDS.89 or kb|g.236121.CDS.1037 or kb|g.236121.CDS.99 or kb|g.236121.CDS.1033 or kb|g.236121.CDS.96 or kb|g.236121.CDS.687

34. 8-methyl-3-oxo-nonanoyl-ACP:NADP+ oxidoreductase (rxn05418), EC 1.1.1.0
   H+ + NADPH + 8-methyl-3-oxo-nonanoyl-ACP ⇌ NADP + 8-methyl-3-hydroxy-nonanoyl-ACP  (cytoplasm)
   Genes: kb|g.236121.CDS.237 or kb|g.236121.CDS.89 or kb|g.236121.CDS.1037 or kb|g.236121.CDS.99 or kb|g.236121.CDS.1033 or kb|g.236121.CDS.96 or kb|g.236121.CDS.687

35. 9-methyl-3-oxo-decanoyl-ACP:NADP+ oxidoreductase (rxn05393), EC 1.1.1.0
   H+ + NADPH + 9-methyl-3-oxo-decanoyl-ACP ⇌ NADP + 9-methyl-3-hydroxy-decanoyl-ACP  (cytoplasm)
   Genes: kb|g.236121.CDS.237 or kb|g.236121.CDS.89 or kb|g.236121.CDS.1037 or kb|g.236121.CDS.99 or kb|g.236121.CDS.1033 or kb|g.236121.CDS.96 or kb|g.236121.CDS.687

36. 7-methyl-trans-oct-2-enoyl-ACP:NAD+ oxidoreductase (A-specific) (rxn05440), EC 1.3.1.0
   H+ + NADH + 7-methyl-trans-oct-2-enoyl-ACP → NAD + 7-methyl-octanoyl-ACP  (cytoplasm)
   Genes: kb|g.236121.CDS.90

37. 15-methyl-trans-hexa-dec-2-enoyl-ACP:NAD+ oxidoreductase (A-specific) (rxn05444), EC 1.3.1.0
   H+ + NADH + 15-methyl-trans-hexa-dec-2-enoyl-ACP → NAD + 15-methyl-hexa-decanoyl-ACP  (cytoplasm)
   Genes: kb|g.236121.CDS.90

38. 4-methyl-trans-hex-2-enoyl-ACP:NAD+ oxidoreductase (A-specific) (rxn05433), EC 1.3.1.0
   H+ + NADH + 4-methyl-trans-hex-2-enoyl-ACP → NAD + 4-methyl-hexanoyl-ACP  (cytoplasm)
   Genes: kb|g.236121.CDS.90

39. (3R)-3-Hydroxypalmitoyl-[acyl-carrier-protein]:NADP+ oxidoreductase (rxn05336), EC 1.1.1.100, 2.3.1.85, 2.3.1.86
   NADP + R-3-hydroxypalmitoyl-acyl-carrierprotein- ⇌ H+ + NADPH + 3-oxohexadecanoyl-acp  (cytoplasm)
   Genes: kb|g.236121.CDS.237 or kb|g.236121.CDS.89 or kb|g.236121.CDS.1037 or kb|g.236121.CDS.99 or kb|g.236121.CDS.1033 or kb|g.236121.CDS.96 or kb|g.236121.CDS.687

40. Octanoyl-[acyl-carrier protein]:malonyl-CoA (rxn05325), EC 1.3.1.9, 2.3.1.86
   NAD + Octanoyl-ACP → H+ + NADH + (2E)-Octenoyl-[acp]  (cytoplasm)
   Genes: kb|g.236121.CDS.90

41. 12-methyl-trans-tridec-2-enoyl-ACP:NAD+ oxidoreductase (A-specific) (rxn05449), EC 1.3.1.0
   H+ + NADH + 12-methyl-trans-tridec-2-enoyl-ACP → NAD + 12-methyl-tridecanoyl-ACP  (cytoplasm)
   Genes: kb|g.236121.CDS.90

42. Tetradecanoyl-[acyl-carrier protein]:malonyl-CoA (rxn05323), EC 1.3.1.9, 2.3.1.86
   NAD + Myristoyl-ACP → H+ + NADH + (2E)-Tetradecenoyl-[acp]  (cytoplasm)
   Genes: kb|g.236121.CDS.90

43. 9-methyl-trans-dec-2-enoyl-ACP:NAD+ oxidoreductase (A-specific) (rxn05441), EC 1.3.1.0
   H+ + NADH + 9-methyl-trans-dec-2-enoyl-ACP → NAD + 9-methyl-decanoyl-ACP  (cytoplasm)
   Genes: kb|g.236121.CDS.90

44. 12-methyl-3-oxo-tridecanoyl-ACP:NADP+ oxidoreductase (rxn05426), EC 1.1.1.0
   H+ + NADPH + 12-methyl-3-oxo-tridecanoyl-ACP ⇌ NADP + 12-methyl-3-hydroxy-tridecanoyl-ACP  (cytoplasm)
   Genes: kb|g.236121.CDS.237 or kb|g.236121.CDS.89 or kb|g.236121.CDS.1037 or kb|g.236121.CDS.99 or kb|g.236121.CDS.1033 or kb|g.236121.CDS.96 or kb|g.236121.CDS.687

45. 6-methyl-3-oxo-octanoyl-ACP:NADP+ oxidoreductase (rxn05364), EC 1.1.1.0
   H+ + NADPH + 6-methyl-3-oxo-octanoyl-ACP ⇌ NADP + 6-methyl-3-hydroxy-octanoyl-ACP  (cytoplasm)
   Genes: kb|g.236121.CDS.237 or kb|g.236121.CDS.89 or kb|g.236121.CDS.1037 or kb|g.236121.CDS.99 or kb|g.236121.CDS.1033 or kb|g.236121.CDS.96 or kb|g.236121.CDS.687

46. 14-methyl-3-oxo-pentadecanoyl-ACP:NADP+ oxidoreductase (rxn05430), EC 1.1.1.0
   H+ + NADPH + 14-methyl-3-oxo-pentadecanoyl-ACP ⇌ NADP + 14-methyl-3-hydroxy-pentadecanoyl-ACP  (cytoplasm)
   Genes: kb|g.236121.CDS.237 or kb|g.236121.CDS.89 or kb|g.236121.CDS.1037 or kb|g.236121.CDS.99 or kb|g.236121.CDS.1033 or kb|g.236121.CDS.96 or kb|g.236121.CDS.687

47. 4-methyl-trans-pent-2-enoyl-ACP:NAD+ oxidoreductase (A-specific) (rxn05445), EC 1.3.1.0
   H+ + NADH + 4-methyl-trans-pent-2-enoyl-ACP → NAD + 4-methyl-pentanoyl-ACP  (cytoplasm)
   Genes: kb|g.236121.CDS.90

48. 6-methyl-trans-hept-2-enoyl-ACP:NAD+ oxidoreductase (A-specific) (rxn05446), EC 1.3.1.0
   H+ + NADH + 6-methyl-trans-hept-2-enoyl-ACP → NAD + 6-methyl-heptanoyl-ACP  (cytoplasm)
   Genes: kb|g.236121.CDS.90

49. 8-methyl-trans-dec-2-enoyl-ACP:NAD+ oxidoreductase (A-specific) (rxn05435), EC 1.3.1.0
   H+ + NADH + 8-methyl-trans-dec-2-enoyl-ACP → NAD + 8-methyl-decanoyl-ACP  (cytoplasm)
   Genes: kb|g.236121.CDS.90

50. 4-methyl-3-oxo-pentanoyl-ACP:NADP+ oxidoreductase (rxn05410), EC 1.1.1.0
   H+ + NADPH + 4-methyl-3-oxo-pentanoyl-ACP ⇌ NADP + 4-methyl-3-hydroxy-pentanoyl-ACP  (cytoplasm)
   Genes: kb|g.236121.CDS.237 or kb|g.236121.CDS.89 or kb|g.236121.CDS.1037 or kb|g.236121.CDS.99 or kb|g.236121.CDS.1033 or kb|g.236121.CDS.96 or kb|g.236121.CDS.687

51. Hexanoyl-[acyl-carrier protein]:malonyl-CoA (rxn05326), EC 1.3.1.9, 2.3.1.86
   NAD + Hexanoyl-ACP → H+ + NADH + (2E)-Hexenoyl-[acp]  (cytoplasm)
   Genes: kb|g.236121.CDS.90

52. 5-methyl-trans-hex-2-enoyl-ACP:NAD+ oxidoreductase (A-specific) (rxn05439), EC 1.3.1.0
   H+ + NADH + 5-methyl-trans-hex-2-enoyl-ACP → NAD + 5-methyl-hexanoyl-ACP  (cytoplasm)
   Genes: kb|g.236121.CDS.90

53. (3R)-3-Hydroxybutanoyl-[acyl-carrier protein]:NADP+ oxidoreductase (rxn05339), EC 1.1.1.100, 2.3.1.85, 2.3.1.86
   NADP + (R)-3-Hydroxybutanoyl-[acyl-carrier protein] ⇌ H+ + NADPH + Acetoacetyl-ACP  (cytoplasm)
   Genes: kb|g.236121.CDS.237 or kb|g.236121.CDS.89 or kb|g.236121.CDS.1037 or kb|g.236121.CDS.99 or kb|g.236121.CDS.1033 or kb|g.236121.CDS.96 or kb|g.236121.CDS.687

54. 13-methyl-3-oxo-tetra-decanoyl-ACP:NADP+ oxidoreductase (rxn05401), EC 1.1.1.0
   H+ + NADPH + 13-methyl-3-oxo-tetra-decanoyl-ACP ⇌ NADP + 13-methyl-3-hydroxy-tetra-decanoyl-ACP  (cytoplasm)
   Genes: kb|g.236121.CDS.237 or kb|g.236121.CDS.89 or kb|g.236121.CDS.1037 or kb|g.236121.CDS.99 or kb|g.236121.CDS.1033 or kb|g.236121.CDS.96 or kb|g.236121.CDS.687

55. (3R)-3-Hydroxydecanoyl-[acyl-carrier-protein]:NADP+ oxidoreductase (rxn05338), EC 1.1.1.100, 2.3.1.85, 2.3.1.86
   NADP + (R)-3-Hydroxydecanoyl-[acyl-carrier protein] ⇌ H+ + NADPH + 3-oxodecanoyl-acp  (cytoplasm)
   Genes: kb|g.236121.CDS.237 or kb|g.236121.CDS.89 or kb|g.236121.CDS.1037 or kb|g.236121.CDS.99 or kb|g.236121.CDS.1033 or kb|g.236121.CDS.96 or kb|g.236121.CDS.687

56. 11-methyl-trans-dodec-2-enoyl-ACP:NAD+ oxidoreductase (A-specific) (rxn05442), EC 1.3.1.0
   H+ + NADH + 11-methyl-trans-dodec-2-enoyl-ACP → NAD + 11-methyl-dodecanoyl-ACP  (cytoplasm)
   Genes: kb|g.236121.CDS.90

57. 8-methyl-trans-non-2-enoyl-ACP:NAD+ oxidoreductase (A-specific) (rxn05447), EC 1.3.1.0
   H+ + NADH + 8-methyl-trans-non-2-enoyl-ACP → NAD + 8-methyl-nonanoyl-ACP  (cytoplasm)
   Genes: kb|g.236121.CDS.90

58. 4-methyl-3-oxo-hexanoyl-ACP:NADP+ oxidoreductase (rxn05360), EC 1.1.1.0
   H+ + NADPH + 4-methyl-3-oxo-hexanoyl-ACP ⇌ NADP + 4-methyl-3-hydroxy-hexanoyl-ACP  (cytoplasm)
   Genes: kb|g.236121.CDS.237 or kb|g.236121.CDS.89 or kb|g.236121.CDS.1037 or kb|g.236121.CDS.99 or kb|g.236121.CDS.1033 or kb|g.236121.CDS.96 or kb|g.236121.CDS.687

59. 14-methyl-trans-hexa-dec-2-enoyl-ACP:NAD+ oxidoreductase (A-specific) (rxn05438), EC 1.3.1.0
   H+ + NADH + 14-methyl-trans-hexa-dec-2-enoyl-ACP → NAD + 14-methyl-hexa-decanoyl-ACP  (cytoplasm)
   Genes: kb|g.236121.CDS.90

60. 6-methyl-3-oxo-heptanoyl-ACP:NADP+ oxidoreductase (rxn05414), EC 1.1.1.0
   H+ + NADPH + 6-methyl-3-oxo-heptanoyl-ACP ⇌ NADP + 6-methyl-3-hydroxy-heptanoyl-ACP  (cytoplasm)
   Genes: kb|g.236121.CDS.237 or kb|g.236121.CDS.89 or kb|g.236121.CDS.1037 or kb|g.236121.CDS.99 or kb|g.236121.CDS.1033 or kb|g.236121.CDS.96 or kb|g.236121.CDS.687

61. 15-methyl-3-oxo-hexa-decanoyl-ACP:NADP+ oxidoreductase (rxn05405), EC 1.1.1.0
   H+ + NADPH + 15-methyl-3-oxo-hexa-decanoyl-ACP ⇌ NADP + 15-methyl-3-hydroxy-hexa-decanoyl-ACP  (cytoplasm)
   Genes: kb|g.236121.CDS.237 or kb|g.236121.CDS.89 or kb|g.236121.CDS.1037 or kb|g.236121.CDS.99 or kb|g.236121.CDS.1033 or kb|g.236121.CDS.96 or kb|g.236121.CDS.687

62. Decanoyl-[acyl-carrier protein]:malonyl-CoA (rxn05327), EC 1.3.1.9, 2.3.1.86
   NAD + Decanoyl-ACP → H+ + NADH + (2E)-Decenoyl-[acp]  (cytoplasm)
   Genes: kb|g.236121.CDS.90

63. 14-methyl-trans-pentadec-2-enoyl-ACP:NAD+ oxidoreductase (A-specific) (rxn05450), EC 1.3.1.0
   H+ + NADH + 14-methyl-trans-pentadec-2-enoyl-ACP → NAD + 14-methyl-pentadecanoyl-ACP  (cytoplasm)
   Genes: kb|g.236121.CDS.90

64. 7-methyl-3-oxo-octanoyl-ACP:NADP+ oxidoreductase (rxn05389), EC 1.1.1.0
   H+ + NADPH + 7-methyl-3-oxo-octanoyl-ACP ⇌ NADP + 7-methyl-3-hydroxy-octanoyl-ACP  (cytoplasm)
   Genes: kb|g.236121.CDS.237 or kb|g.236121.CDS.89 or kb|g.236121.CDS.1037 or kb|g.236121.CDS.99 or kb|g.236121.CDS.1033 or kb|g.236121.CDS.96 or kb|g.236121.CDS.687

65. 14-methyl-3-oxo-hexa-decanoyl-ACP:NADP+ oxidoreductase (rxn05380), EC 1.1.1.0
   H+ + NADPH + 14-methyl-3-oxo-hexa-decanoyl-ACP ⇌ NADP + 14-methyl-3-hydroxy-hexa-decanoyl-ACP  (cytoplasm)
   Genes: kb|g.236121.CDS.237 or kb|g.236121.CDS.89 or kb|g.236121.CDS.1037 or kb|g.236121.CDS.99 or kb|g.236121.CDS.1033 or kb|g.236121.CDS.96 or kb|g.236121.CDS.687

Genes: kb|g.236121.CDS.1108, kb|g.236121.CDS.237, kb|g.236121.CDS.89, kb|g.236121.CDS.1037, kb|g.236121.CDS.99, kb|g.236121.CDS.1033, kb|g.236121.CDS.96, kb|g.236121.CDS.687, kb|g.236121.CDS.90